Glycolysis / Gluconeogenesis in Limosilactobacillus mucosae
Subsystem of Limosilactobacillus_mucosae_MAG_02_testmultiplegenomes (TheMEMOLab/SalmonMicrobialGenomeAtlas_SMGA), a genome-scale metabolic model of Limosilactobacillus mucosae. It holds 14 reactions and 26 genes.
The model file names no subsystems; reactions are grouped by the subsystem or pathway that their identifiers have in BiGG, VMH, KEGG or MetaCyc, so a group may be only a fragment of its pathway.

1. ATP oxaloacetate carboxy lyase transphosphorylatingphosphoenolpyruvate forming (R_rxn00247), EC 4.1.1.49
   ATP + Oxaloacetate => ADP + CO2 + Phosphoenolpyruvate  (cytosol)
   Genes: Limosilactobacillus_mucosae_MAG_02__testmultiplegenomes.RAST.CDS.1622

2. ATP pyruvate 2 O phosphotransferase (R_rxn00148), EC 2.7.1.40
   H+ + ADP + Phosphoenolpyruvate => ATP + Pyruvate  (cytosol)
   Genes: Limosilactobacillus_mucosae_MAG_02__testmultiplegenomes.RAST.CDS.996

3. pyruvate thiamin diphosphate acetaldehydetransferase decarboxylating (R_rxn00011), EC 1.2.4.1, 2.2.1.6, 4.1.1.1
   H+ + Thiamine diphosphate + Pyruvate => CO2 + Hydroxy ethyl Thiamin diphosphate  (cytosol)
   Genes: Limosilactobacillus_mucosae_MAG_02__testmultiplegenomes.RAST.CDS.1262 and (Limosilactobacillus_mucosae_MAG_02__testmultiplegenomes.RAST.CDS.1263 or Limosilactobacillus_mucosae_MAG_02__testmultiplegenomes.RAST.CDS.750)

4. R03270 (R_rxn02342), EC 1.2.4.1
   Hydroxy ethyl Thiamin diphosphate + Lipoamide => Thiamine diphosphate + S-Acetyldihydrolipoamide  (cytosol)
   Genes: (Limosilactobacillus_mucosae_MAG_02__testmultiplegenomes.RAST.CDS.750 or Limosilactobacillus_mucosae_MAG_02__testmultiplegenomes.RAST.CDS.1263) and Limosilactobacillus_mucosae_MAG_02__testmultiplegenomes.RAST.CDS.1262

5. acetyl CoA enzyme N6 dihydrolipoyllysine S acetyltransferase (R_rxn01871), EC 2.3.1.12
   CoA + S-Acetyldihydrolipoamide => Acetyl-CoA + Dihydrolipoamide  (cytosol)
   Genes: Limosilactobacillus_mucosae_MAG_02__testmultiplegenomes.RAST.CDS.1261

6. S Lactate NAD plus oxidoreductase (R_rxn00499), EC 1.1.1.27
   NAD+ + L-Lactate <=> H+ + Pyruvate + NADH  (cytosol)
   Genes: Limosilactobacillus_mucosae_MAG_02__testmultiplegenomes.RAST.CDS.883 or Limosilactobacillus_mucosae_MAG_02__testmultiplegenomes.RAST.CDS.1216 or Limosilactobacillus_mucosae_MAG_02__testmultiplegenomes.RAST.CDS.593 or Limosilactobacillus_mucosae_MAG_02__testmultiplegenomes.RAST.CDS.749 or Limosilactobacillus_mucosae_MAG_02__testmultiplegenomes.RAST.CDS.133 or Limosilactobacillus_mucosae_MAG_02__testmultiplegenomes.RAST.CDS.1193

7. 2 phospho D glycerate hydro lyase phosphoenolpyruvate forming (R_rxn00459), EC 4.2.1.11
   D-Glycerate 2-phosphate <=> H2O + Phosphoenolpyruvate  (cytosol)
   Genes: Limosilactobacillus_mucosae_MAG_02__testmultiplegenomes.RAST.CDS.1582

8. ethanol NAD plus oxidoreductase (R_rxn00543), EC 1.1.1.1, 1.1.1.71
   NAD+ + Ethanol <=> H+ + NADH + Acetaldehyde  (cytosol)
   Genes: (Limosilactobacillus_mucosae_MAG_02__testmultiplegenomes.RAST.CDS.336 or Limosilactobacillus_mucosae_MAG_02__testmultiplegenomes.RAST.CDS.929 or Limosilactobacillus_mucosae_MAG_02__testmultiplegenomes.RAST.CDS.1052 or Limosilactobacillus_mucosae_MAG_02__testmultiplegenomes.RAST.CDS.413 or Limosilactobacillus_mucosae_MAG_02__testmultiplegenomes.RAST.CDS.372 or Limosilactobacillus_mucosae_MAG_02__testmultiplegenomes.RAST.CDS.431) or Limosilactobacillus_mucosae_MAG_02__testmultiplegenomes.RAST.CDS.373

9. alpha D Glucose 1 phosphate 1 6 phosphomutase (R_rxn00704), EC 5.4.2.2, 5.4.2.5
   D-Glucose 1-phosphate <=> D-Glucose 6-phosphate  (cytosol)
   Genes: Limosilactobacillus_mucosae_MAG_02__testmultiplegenomes.RAST.CDS.591

10. D glyceraldehyde 3 phosphate aldose ketose isomerase (R_rxn00747), EC 5.3.1.1
   Glyceraldehyde 3-phosphate <=> Dihydroxyacetone phosphate  (cytosol)
   Genes: Limosilactobacillus_mucosae_MAG_02__testmultiplegenomes.RAST.CDS.1581

11. D glyceraldehyde 3 phosphate NAD plus oxidoreductase phosphorylating (R_rxn00781), EC 1.2.1.12, 1.2.1.59
   Phosphate + NAD+ + Glyceraldehyde 3-phosphate <=> H+ + NADH + 3-Phospho-D-glyceroyl phosphate  (cytosol)
   Genes: Limosilactobacillus_mucosae_MAG_02__testmultiplegenomes.RAST.CDS.1579

12. ATP 3 phospho D glycerate 1 phosphotransferase (R_rxn01100), EC 2.7.2.3
   ATP + 3-Phospho-D-glycerate <=> ADP + 3-Phospho-D-glyceroyl phosphate  (cytosol)
   Genes: Limosilactobacillus_mucosae_MAG_02__testmultiplegenomes.RAST.CDS.1580

13. 2 Phospho D glycerate 2 3 phosphomutase (R_rxn01106), EC 5.4.2.1, 5.4.2.11, 5.4.2.12
   D-Glycerate 2-phosphate <=> 3-Phospho-D-glycerate  (cytosol)
   Genes: Limosilactobacillus_mucosae_MAG_02__testmultiplegenomes.RAST.CDS.388

14. beta D Glucose 6 phosphate ketol isomerase (R_rxn02380), EC 5.3.1.9
   Beta D glucose 6 phosphate <=> D-Fructose 6-phosphate  (cytosol)
   Genes: Limosilactobacillus_mucosae_MAG_02__testmultiplegenomes.RAST.CDS.1403

Genes: Limosilactobacillus_mucosae_MAG_02__testmultiplegenomes.RAST.CDS.1262, Limosilactobacillus_mucosae_MAG_02__testmultiplegenomes.RAST.CDS.1263, Limosilactobacillus_mucosae_MAG_02__testmultiplegenomes.RAST.CDS.750, Limosilactobacillus_mucosae_MAG_02__testmultiplegenomes.RAST.CDS.996, Limosilactobacillus_mucosae_MAG_02__testmultiplegenomes.RAST.CDS.1622, Limosilactobacillus_mucosae_MAG_02__testmultiplegenomes.RAST.CDS.1582, Limosilactobacillus_mucosae_MAG_02__testmultiplegenomes.RAST.CDS.883, Limosilactobacillus_mucosae_MAG_02__testmultiplegenomes.RAST.CDS.1216, Limosilactobacillus_mucosae_MAG_02__testmultiplegenomes.RAST.CDS.593, Limosilactobacillus_mucosae_MAG_02__testmultiplegenomes.RAST.CDS.749, Limosilactobacillus_mucosae_MAG_02__testmultiplegenomes.RAST.CDS.133, Limosilactobacillus_mucosae_MAG_02__testmultiplegenomes.RAST.CDS.1193, Limosilactobacillus_mucosae_MAG_02__testmultiplegenomes.RAST.CDS.336, Limosilactobacillus_mucosae_MAG_02__testmultiplegenomes.RAST.CDS.929, Limosilactobacillus_mucosae_MAG_02__testmultiplegenomes.RAST.CDS.1052, Limosilactobacillus_mucosae_MAG_02__testmultiplegenomes.RAST.CDS.413, Limosilactobacillus_mucosae_MAG_02__testmultiplegenomes.RAST.CDS.372, Limosilactobacillus_mucosae_MAG_02__testmultiplegenomes.RAST.CDS.431, Limosilactobacillus_mucosae_MAG_02__testmultiplegenomes.RAST.CDS.373, Limosilactobacillus_mucosae_MAG_02__testmultiplegenomes.RAST.CDS.591, Limosilactobacillus_mucosae_MAG_02__testmultiplegenomes.RAST.CDS.1581, Limosilactobacillus_mucosae_MAG_02__testmultiplegenomes.RAST.CDS.1579, Limosilactobacillus_mucosae_MAG_02__testmultiplegenomes.RAST.CDS.1580, Limosilactobacillus_mucosae_MAG_02__testmultiplegenomes.RAST.CDS.388, Limosilactobacillus_mucosae_MAG_02__testmultiplegenomes.RAST.CDS.1261, Limosilactobacillus_mucosae_MAG_02__testmultiplegenomes.RAST.CDS.1403